One subsystem of AGORA2 Staphylococcus aureus subsp aureus NBRC 100910, a genome-scale metabolic model of Staphylococcus aureus subsp aureus NBRC 100910, version 2.01: 16 reactions and 17 genes.

1. ATP phosphoribosyltransferase, EC 2.4.2.17
   ATP + 5-Phospho-alpha-D-ribose 1-diphosphate => Diphosphate + 1-(5-Phosphoribosyl)-ATP  (cytosol)
   Genes: SAUA01S_RS08275 or (unknown gene and SAUA01S_RS08270)

2. phosphoribosyl-ATP pyrophosphatase, EC 3.6.1.31
   H2O + 1-(5-Phosphoribosyl)-ATP => H+ + Diphosphate + 1-(5-Phosphoribosyl)-AMP  (cytosol)
   Genes: SAUA01S_RS08310 and SAUA01S_RS08310

3. phosphoribosyl-AMP cyclohydrolase, EC 3.5.4.19
   H2O + 1-(5-Phosphoribosyl)-AMP => 1-(5-Phosphoribosyl)-5-[(5-phosphoribosylamino)methylideneamino]imidazole-4-carboxamide  (cytosol)
   Genes: SAUA01S_RS08310 and SAUA01S_RS08310

4. 1-(5-phosphoribosyl)-5-[(5-phosphoribosylamino)methylideneamino)imidazole-4-carboxamide isomerase, EC 5.3.1.16
   1-(5-Phosphoribosyl)-5-[(5-phosphoribosylamino)methylideneamino]imidazole-4-carboxamide <=> 5-[(5-phospho-1-deoxyribulos-1-ylamino)methylideneamino]-1-(5-phosphoribosyl)imidazole-4-carboxamide  (cytosol)
   Genes: SAUA01S_RS08300

5. Imidazole-glycerol-3-phosphate synthase, EC 2.4.2.-
   L-glutamine + 5-[(5-phospho-1-deoxyribulos-1-ylamino)methylideneamino]-1-(5-phosphoribosyl)imidazole-4-carboxamide => 5-Amino-1-(5-Phospho-D-ribosyl)imidazole-4-carboxamide + D-erythro-1-(Imidazol-4-yl)glycerol 3-phosphate + L-glutamate + H+  (cytosol)
   Genes: SAUA01S_RS08295 and SAUA01S_RS08305

6. imidazoleglycerol-phosphate dehydratase, EC 4.2.1.19
   D-erythro-1-(Imidazol-4-yl)glycerol 3-phosphate => H2O + 3-(Imidazol-4-yl)-2-oxopropyl phosphate  (cytosol)
   Genes: SAUA01S_RS08290

7. Histidinol-phosphate aminotransferase (EC 2.6.1.9)
   2-Oxoglutarate + L-Histidinol phosphate <=> L-glutamate + 3-(Imidazol-4-yl)-2-oxopropyl phosphate  (cytosol)
   Genes: SAUA01S_RS05035 and SAUA01S_RS08285

8. histidinol-phosphatase, EC 3.1.3.15
   H2O + L-Histidinol phosphate => L-Histidinol + phosphate  (cytosol)

9. L-histidinol:NAD+ oxidoreductase
   L-Histidinol + NAD+ <=> H+ + L-Histidinal + NADH  (cytosol)
   Genes: SAUA01S_RS08280

10. L-histidinal:NAD+ oxidoreductase
   H2O + L-Histidinal + NAD+ => 2 H+ + L-histidine + NADH  (cytosol)
   Genes: SAUA01S_RS08280

11. Histidase, EC 4.3.1.3
   L-histidine => Ammonium + Urocanate  (cytosol)
   Genes: SAUA01S_RS08055

12. Urocanase, EC 4.2.1.49
   H2O + Urocanate => 4-Imidazolone-5-propanoate  (cytosol)
   Genes: SAUA01S_RS09315

13. Imidazolonepropionase, EC 3.5.2.7
   4-Imidazolone-5-propanoate + H2O => N-Formimidoyl-L-glutamate + H+  (cytosol)
   Genes: SAUA01S_RS09310

14. formimidoylglutamase, EC 3.5.3.8
   N-Formimidoyl-L-glutamate + H2O + H+ => Formamide + L-glutamate  (cytosol)
   Genes: SAUA01S_RS09330

15. Imidazole Acetaldeyde Dehydrogenase, EC 1.2.1.3
   H2O + imidazole-4-acetaldehyde + NAD+ => 2 H+ + imidazol-4-ylacetate + NADH  (cytosol)
   Genes: SAUA01S_RS12395 or SAUA01S_RS11980

16. iad[c] amidohydrolase, EC 3.5.1.4
   H2O + Indole-3-acetamide => indole-3-acetate + Ammonium  (cytosol)
   Genes: SAUA01S_RS12165

Subsystem: Histidine metabolism